One subsystem of model_modified (SysBioChalmers/EnzymeConstrained_humanModels), a genome-scale metabolic model of Homo sapiens: 59 reactions and 6 genes.

1. Long-Chain-Fatty-Acid Coenzyme A Ligase, EC 6.2.1.3
   AMP + lauroyl-CoA + PPi ⇌ ATP + CoA + lauric acid  (cytosol)
   Genes: ACSL4 or ACSL3 or ACSL1 or ACSL5

2. Long-Chain-Fatty-Acid Coenzyme A Ligase, EC 6.2.1.3
   AMP + PPi + tridecanoyl-CoA ⇌ ATP + CoA + tridecylic acid  (cytosol)
   Genes: ACSL4 or ACSL3 or ACSL1 or ACSL5

3. HMR_0196, EC 6.2.1.3
   AMP + myristoyl-CoA + PPi ⇌ ATP + CoA + myristic acid  (cytosol)
   Genes: ACSL4 or ACSL3 or ACSL1 or ACSL5

4. Long-Chain-Fatty-Acid Coenzyme A Ligase, EC 6.2.1.3
   (9E)-tetradecenoic acid + ATP + CoA ⇌ (9E)-tetradecenoyl-CoA + AMP + PPi  (cytosol)
   Genes: ACSL4 or ACSL3 or ACSL1 or ACSL5

5. Long-Chain-Fatty-Acid Coenzyme A Ligase, EC 6.2.1.3
   (7Z)-tetradecenoic acid + ATP + CoA ⇌ (7Z)-tetradecenoyl-CoA + AMP + PPi  (cytosol)
   Genes: ACSL4 or ACSL3 or ACSL1 or ACSL5

6. Long-Chain-Fatty-Acid Coenzyme A Ligase, EC 6.2.1.3
   5-tetradecenoyl-CoA + AMP + PPi ⇌ ATP + CoA + physeteric acid  (cytosol)
   Genes: ACSL4 or ACSL3 or ACSL1 or ACSL5

7. HMR_0213, EC 6.2.1.3
   AMP + pentadecanoyl-CoA + PPi ⇌ ATP + CoA + pentadecylic acid  (cytosol)
   Genes: ACSL4 or ACSL3 or ACSL1 or ACSL5

8. HMR_0217, EC 6.2.1.3
   AMP + palmitoyl-CoA + PPi ⇌ ATP + CoA + palmitate  (cytosol)
   Genes: ACSL4 or ACSL3 or ACSL1 or ACSL5
   Evidence: PMID 8584017, 10548543, 17379924, 17681178

9. HMR_0226, EC 6.2.1.3
   AMP + palmitoleoyl-CoA + PPi ⇌ ATP + CoA + palmitolate  (cytosol)
   Genes: ACSL4 or ACSL3 or ACSL1 or ACSL5
   Evidence: PMID 8584017, 9784915, 10479480

10. Long-Chain-Fatty-Acid Coenzyme A Ligase, EC 6.2.1.3
   7-hexadecenoyl-CoA + AMP + PPi ⇌ 7-palmitoleic acid + ATP + CoA  (cytosol)
   Genes: ACSL4 or ACSL3 or ACSL1 or ACSL5

11. HMR_0237, EC 6.2.1.3
   AMP + heptadecanoyl-CoA + PPi ⇌ ATP + CoA + margaric acid  (cytosol)
   Genes: ACSL4 or ACSL3 or ACSL1 or ACSL5

12. Long-Chain-Fatty-Acid Coenzyme A Ligase, EC 6.2.1.3
   (10Z)-heptadecenoic acid + ATP + CoA ⇌ (10Z)-heptadecenoyl-CoA + AMP + PPi  (cytosol)
   Genes: ACSL4 or ACSL3 or ACSL1 or ACSL5

13. Long-Chain-Fatty-Acid Coenzyme A Ligase, EC 6.2.1.3
   9-heptadecenoyl-CoA + AMP + PPi ⇌ 9-heptadecylenic acid + ATP + CoA  (cytosol)
   Genes: ACSL4 or ACSL3 or ACSL1 or ACSL5

14. HMR_0249, EC 6.2.1.3
   AMP + PPi + stearoyl-CoA ⇌ ATP + CoA + stearate  (cytosol)
   Genes: ACSL4 or ACOT2 or ACSL3 or ACSL1 or ACOT4 or ACSL5
   Evidence: PMID 8584017

15. Long-Chain-Fatty-Acid Coenzyme A Ligase, EC 6.2.1.3
   (13Z)-octadecenoic acid + ATP + CoA ⇌ (13Z)-octadecenoyl-CoA + AMP + PPi  (cytosol)
   Genes: ACSL4 or ACSL3 or ACSL1 or ACSL5

16. Long-Chain-Fatty-Acid Coenzyme A Ligase, EC 6.2.1.3
   (13Z)-octadecenoyl-CoA + AMP + PPi ⇌ (7Z)-octadecenoic acid + ATP + CoA  (cytosol)
   Genes: ACSL4 or ACSL3 or ACSL1 or ACSL5

17. HMR_0259, EC 6.2.1.3
   AMP + cis-vaccenoyl-CoA + PPi ⇌ ATP + cis-vaccenic acid + CoA  (cytosol)
   Genes: ACSL4 or ACSL3 or ACSL1 or ACSL5

18. HMR_0263, EC 6.2.1.3
   ATP + CoA + oleate → AMP + oleoyl-CoA + PPi  (cytosol)
   Genes: ACSL4 or ACSL3 or ACSL1 or ACSL5
   Evidence: PMID 8584017

19. Long-Chain-Fatty-Acid Coenzyme A Ligase, EC 6.2.1.3
   (9E)-octadecenoyl-CoA + AMP + PPi ⇌ ATP + CoA + elaidate  (cytosol)
   Genes: ACSL4 or ACSL3 or ACSL1 or ACSL5

20. HMR_0275, EC 6.2.1.3
   (6Z,9Z)-octadecadienoic acid + ATP + CoA ⇌ (6Z,9Z)-octadecadienoyl-CoA + AMP + PPi  (cytosol)
   Genes: ACSL4 or ACSL3 or ACSL1 or ACSL5

21. Long-Chain-Fatty-Acid Coenzyme A Ligase, EC 6.2.1.3
   AMP + nonadecanoyl-CoA + PPi ⇌ ATP + CoA + nonadecylic acid  (cytosol)
   Genes: ACSL4 or ACSL3 or ACSL1 or ACSL5

22. HMR_0283, EC 6.2.1.3
   AMP + eicosanoyl-CoA + PPi ⇌ ATP + CoA + eicosanoate  (cytosol)
   Genes: ACSL4 or ACSL3 or ACSL1 or ACSL5

23. Long-Chain-Fatty-Acid Coenzyme A Ligase, EC 6.2.1.3
   (13Z)-eicosenoic acid + ATP + CoA ⇌ (13Z)-eicosenoyl-CoA + AMP + PPi  (cytosol)
   Genes: ACSL4 or ACSL3 or ACSL1 or ACSL5

24. Long-Chain-Fatty-Acid Coenzyme A Ligase, EC 6.2.1.3
   (11Z)-eicosenoyl-CoA + AMP + PPi ⇌ ATP + cis-gondoic acid + CoA  (cytosol)
   Genes: ACSL4 or ACSL3 or ACSL1 or ACSL5

25. Long-Chain-Fatty-Acid Coenzyme A Ligase, EC 6.2.1.3
   9-eicosenoic acid + ATP + CoA ⇌ 9-eicosenoyl-CoA + AMP + PPi  (cytosol)
   Genes: ACSL4 or ACSL3 or ACSL1 or ACSL5

26. Long-Chain-Fatty-Acid Coenzyme A Ligase, EC 6.2.1.3
   (8Z,11Z)-eicosadienoyl-CoA + AMP + PPi ⇌ 8,11-eicosadienoic acid + ATP + CoA  (cytosol)
   Genes: ACSL4 or ACSL3 or ACSL1 or ACSL5

27. Long-Chain-Fatty-Acid Coenzyme A Ligase, EC 6.2.1.3
   (5Z,8Z,11Z)-eicosatrienoyl-CoA + AMP + H+ + PPi ⇌ ATP + CoA + mead acid  (cytosol)
   Genes: ACSL4 or ACSL3 or ACSL1 or ACSL5

28. Long-Chain-Fatty-Acid Coenzyme A Ligase, EC 6.2.1.3
   AMP + heneicosanoyl-CoA + PPi ⇌ ATP + CoA + henicosanoic acid  (cytosol)
   Genes: ACSL4 or ACSL3 or ACSL1 or ACSL5

29. HMR_0313, EC 6.2.1.3
   AMP + docosanoyl-CoA + PPi ⇌ ATP + behenic acid + CoA  (cytosol)
   Genes: ACSL4 or ACSL3 or ACSL1 or ACSL5

30. Long-Chain-Fatty-Acid Coenzyme A Ligase, EC 6.2.1.3
   (13Z)-docosenoyl-CoA + AMP + PPi ⇌ ATP + cis-erucic acid + CoA  (cytosol)
   Genes: ACSL4 or ACSL3 or ACSL1 or ACSL5

31. Long-Chain-Fatty-Acid Coenzyme A Ligase, EC 6.2.1.3
   (11Z)-docosenoyl-CoA + AMP + PPi ⇌ ATP + cis-cetoleic acid + CoA  (cytosol)
   Genes: ACSL4 or ACSL3 or ACSL1 or ACSL5

32. Long-Chain-Fatty-Acid Coenzyme A Ligase, EC 6.2.1.3
   AMP + PPi + tricosanoyl-CoA ⇌ ATP + CoA + tricosanoic acid  (cytosol)
   Genes: ACSL4 or ACSL3 or ACSL1 or ACSL5

33. HMR_0331, EC 6.2.1.3
   AMP + PPi + tetracosanoyl-CoA ⇌ ATP + CoA + lignocerate  (cytosol)
   Genes: ACSL4 or ACSL3 or ACSL1 or ACSL5

34. HMR_0337, EC 6.2.1.3
   (15Z)-tetracosenoyl-CoA + AMP + PPi ⇌ ATP + CoA + nervonic acid  (cytosol)
   Genes: ACSL4 or ACSL3 or ACSL1 or ACSL5

35. HMR_0341, EC 6.2.1.3
   AMP + hexacosanoyl-CoA + PPi ⇌ ATP + cerotic acid + CoA  (cytosol)
   Genes: ACSL4 or ACSL3 or ACSL1 or ACSL5

36. Long-Chain-Fatty-Acid Coenzyme A Ligase, EC 6.2.1.3
   AMP + hexacosenoyl-CoA + PPi ⇌ ATP + CoA + ximenic acid  (cytosol)
   Genes: ACSL4 or ACSL3 or ACSL1 or ACSL5

37. HMR_0349, EC 6.2.1.3
   AMP + linolenoyl-CoA + PPi ⇌ ATP + CoA + linolenate  (cytosol)
   Genes: ACSL4 or ACSL3 or ACSL1 or ACSL5

38. HMR_0353, EC 6.2.1.3
   (6Z,9Z,12Z,15Z)-octadecatetraenoyl-CoA + AMP + PPi ⇌ ATP + CoA + stearidonic acid  (cytosol)
   Genes: ACSL4 or ACSL3 or ACSL1 or ACSL5

39. HMR_0357, EC 6.2.1.3
   (8Z,11Z,14Z,17Z)-eicosatetraenoyl-CoA + AMP + PPi ⇌ ATP + CoA + omega-3-arachidonic acid  (cytosol)
   Genes: ACSL4 or ACSL3 or ACSL1 or ACSL5

40. HMR_0361, EC 6.2.1.3
   (5Z,8Z,11Z,14Z,17Z)-eicosapentaenoyl-CoA + AMP + PPi ⇌ ATP + CoA + EPA  (cytosol)
   Genes: ACSL4 or ACSL3 or ACSL1 or ACSL5
   Evidence: PMID 10479480, 9784915

41. HMR_0365, EC 6.2.1.3
   (7Z,10Z,13Z,16Z,19Z)-docosapentaenoyl-CoA + AMP + PPi ⇌ ATP + CoA + DPA  (cytosol)
   Genes: ACSL4 or ACSL3 or ACSL1 or ACSL5

42. HMR_0369, EC 6.2.1.3
   (9Z,12Z,15Z,18Z,21Z)-TPA + ATP + CoA ⇌ (9Z,12Z,15Z,18Z,21Z)-tetracosapentaenoyl-CoA + AMP + PPi  (cytosol)
   Genes: ACSL4 or ACSL3 or ACSL1 or ACSL5

43. HMR_0373, EC 6.2.1.3
   (6Z,9Z,12Z,15Z,18Z,21Z)-THA + ATP + CoA ⇌ (6Z,9Z,12Z,15Z,18Z,21Z)-tetracosahexaenoyl-CoA + AMP + PPi  (cytosol)
   Genes: ACSL4 or ACSL3 or ACSL1 or ACSL5
   Evidence: PMID 9784915

44. HMR_0377, EC 6.2.1.3
   (4Z,7Z,10Z,13Z,16Z,19Z)-docosahexaenoyl-CoA + AMP + PPi ⇌ ATP + CoA + DHA  (cytosol)
   Genes: ACSL4 or ACSL3 or ACSL1 or ACSL5

45. Long-Chain-Fatty-Acid Coenzyme A Ligase, EC 6.2.1.3
   (11Z,14Z,17Z)-eicosatrienoic acid + ATP + CoA ⇌ (11Z,14Z,17Z)-eicosatrienoyl-CoA + AMP + PPi  (cytosol)
   Genes: ACSL4 or ACSL3 or ACSL1 or ACSL5

46. Long-Chain-Fatty-Acid Coenzyme A Ligase, EC 6.2.1.3
   13,16,19-docosatrienoic acid + ATP + CoA ⇌ 13,16,19-docosatrienoyl-CoA + AMP + PPi  (cytosol)
   Genes: ACSL4 or ACSL3 or ACSL1 or ACSL5

47. Long-Chain-Fatty-Acid Coenzyme A Ligase, EC 6.2.1.3
   10,13,16,19-docosatetraenoic acid + ATP + CoA ⇌ 10,13,16,19-docosatetraenoyl-CoA + AMP + PPi  (cytosol)
   Genes: ACSL4 or ACSL3 or ACSL1 or ACSL5

48. Long-Chain-Fatty-Acid Coenzyme A Ligase, EC 6.2.1.3
   12,15,18,21-tetracosatetraenoic acid + ATP + CoA ⇌ 12,15,18,21-tetracosatetraenoyl-CoA + AMP + PPi  (cytosol)
   Genes: ACSL4 or ACSL3 or ACSL1 or ACSL5

49. HMR_0397, EC 6.2.1.3
   AMP + linoleoyl-CoA + PPi ⇌ ATP + CoA + linoleate  (cytosol)
   Genes: ACSL4 or ACSL3 or ACSL1 or ACSL5
   Evidence: PMID 8584017

50. HMR_0401, EC 6.2.1.3
   AMP + gamma-linolenoyl-CoA + PPi ⇌ ATP + CoA + gamma-linolenate  (cytosol)
   Genes: ACSL4 or ACSL3 or ACSL1 or ACSL5
   Evidence: PMID 8584017

51. HMR_0405, EC 6.2.1.3
   AMP + dihomo-gamma-linolenoyl-CoA + PPi ⇌ ATP + CoA + dihomo-gamma-linolenate  (cytosol)
   Genes: ACSL4 or ACSL3 or ACSL1 or ACSL5

52. HMR_0409, EC 6.2.1.3
   AMP + arachidonyl-CoA + PPi ⇌ arachidonate + ATP + CoA  (cytosol)
   Genes: ACSL4 or ACSL3 or ACSL1 or ACSL5
   Evidence: PMID 8584017, 12525535, 11889465

53. HMR_0413, EC 6.2.1.3
   (7Z,10Z,13Z,16Z)-docosatetraenoyl-CoA + AMP + PPi ⇌ adrenic acid + ATP + CoA  (cytosol)
   Genes: ACSL4 or ACSL3 or ACSL1 or ACSL5

54. HMR_0417, EC 6.2.1.3
   (9Z,12Z,15Z,18Z)-TTA + ATP + CoA ⇌ (9Z,12Z,15Z,18Z)-tetracosatetraenoyl-CoA + AMP + PPi  (cytosol)
   Genes: ACSL4 or ACSL3 or ACSL1 or ACSL5

55. HMR_0421, EC 6.2.1.3
   (6Z,9Z,12Z,15Z,18Z)-TPA + ATP + CoA ⇌ (6Z,9Z,12Z,15Z,18Z)-tetracosapentaenoyl-CoA + AMP + PPi  (cytosol)
   Genes: ACSL4 or ACSL3 or ACSL1 or ACSL5
   Evidence: PMID 10479480, 9784915

56. HMR_0425, EC 6.2.1.3
   (4Z,7Z,10Z,13Z,16Z)-DPA + ATP + CoA ⇌ (4Z,7Z,10Z,13Z,16Z)-docosapentaenoyl-CoA + AMP + PPi  (cytosol)
   Genes: ACSL4 or ACSL3 or ACSL1 or ACSL5

57. Long-Chain-Fatty-Acid Coenzyme A Ligase, EC 6.2.1.3
   (11Z,14Z)-eicosadienoic acid + ATP + CoA ⇌ (11Z,14Z)-eicosadienoyl-CoA + AMP + PPi  (cytosol)
   Genes: ACSL4 or ACSL3 or ACSL1 or ACSL5

58. Long-Chain-Fatty-Acid Coenzyme A Ligase, EC 6.2.1.3
   (13Z,16Z)-docosadienoic acid + ATP + CoA ⇌ (13Z,16Z)-docosadienoyl-CoA + AMP + PPi  (cytosol)
   Genes: ACSL4 or ACSL3 or ACSL1 or ACSL5

59. Long-Chain-Fatty-Acid Coenzyme A Ligase, EC 6.2.1.3
   10,13,16-docosatrienoyl-CoA + AMP + PPi ⇌ 10,13,16-docosatriynoic acid + ATP + CoA  (cytosol)
   Genes: ACSL4 or ACSL3 or ACSL1 or ACSL5

Genes: ACSL4, ACSL3, ACSL1, ACSL5, ACOT2, ACOT4

Subsystem: Fatty acid activation (cytosolic)